PS_DRAM_gapfilled_D-Glucose (NJPBioInfoProjects/bf768_final_project_psimiae_database): Glutathione metabolism
Organism: an organism or community that the file does not name
3 reactions and 4 genes.
The model file names no subsystems; reactions are grouped by the subsystem or pathway that their identifiers have in BiGG, VMH, KEGG or MetaCyc, so a group may be only a fragment of its pathway.

1. L-Glutamate:L-cysteine gamma-ligase (ADP-forming) (rxn00646_c0), EC 6.3.2.2
   ATP + L-Glutamate + L-Cysteine → ADP + Phosphate + H+ + gamma-Glutamylcysteine  (cytosol)
   Genes: GCF_000698265.1_ASM69826v1_genomic.fna_assembly_NZ_CP007637.1_227_CDS

2. gamma-L-Glutamyl-L-cysteine:glycine ligase (ADP-forming) (rxn00351_c0), EC 6.3.2.3
   gamma-Glutamylcysteine + Glycine + ATP → GSH + Phosphate + H+ + ADP  (cytosol)

3. Glutathione:hydrogen-peroxide oxidoreductase (rxn00205_c0), EC 1.11.1.9
   H2O2 + 2 GSH → 2 H2O + Oxidized glutathione  (cytosol)
   Genes: GCF_000698265.1_ASM69826v1_genomic.fna_assembly_NZ_CP007637.1_4643_CDS and GCF_000698265.1_ASM69826v1_genomic.fna_assembly_NZ_CP007637.1_1690_CDS and GCF_000698265.1_ASM69826v1_genomic.fna_assembly_NZ_CP007637.1_3951_CDS

Genes: GCF_000698265.1_ASM69826v1_genomic.fna_assembly_NZ_CP007637.1_227_CDS, GCF_000698265.1_ASM69826v1_genomic.fna_assembly_NZ_CP007637.1_4643_CDS, GCF_000698265.1_ASM69826v1_genomic.fna_assembly_NZ_CP007637.1_1690_CDS, GCF_000698265.1_ASM69826v1_genomic.fna_assembly_NZ_CP007637.1_3951_CDS